One subsystem of Path2Models BMID000000140584, a genome-scale metabolic model of Clostridium botulinum BKT015925: 18 reactions and 29 genes.
The model assigns no subsystems; reactions are grouped by the KEGG pathway of their KEGG reaction, so a group may be only a fragment of its pathway. Arrows are two-way because the pipeline did not curate directions.

- beta-D-fructofuranose 6-phosphate(2-) <=> alpha-D-glucose 6-phosphate(2-) in the intracellular. alpha-D-Glucose 6-phosphate ketol-isomerase (EC 5.3.1.9), encoded by CbC4_2195 or MetaCyc_GHKW_2255_MONOMER.
- alpha-D-glucose 6-phosphate(2-) <=> alpha-D-glucose 1-phosphate(2-) in the intracellular. alpha-D-Glucose 1-phosphate 1,6-phosphomutase (EC 5.4.2.10, 5.4.2.2, 5.4.2.5, 5.4.2.6, 5.4.2.8), encoded by CbC4_0988 or MetaCyc_GHKW_1020_MONOMER.
- H(+) + diphosphate(3-) + UDP-D-glucose(2-) <=> H(+) + UTP (3-) + alpha-D-glucose 1-phosphate(2-) in the intracellular. UTP:alpha-D-glucose-1-phosphate uridylyltransferase (EC 2.7.7.9), encoded by CbC4_0721 or CbC4_0990 or MetaCyc_GHKW_745_MONOMER or MetaCyc_GHKW_1022_MONOMER.
- H(+) + ATP + alpha-D-glucose 1-phosphate(2-) <=> diphosphate(3-) + ADP-D-glucose in the intracellular. ATP:alpha-D-glucose-1-phosphate adenylyltransferase (EC 2.7.7.27), encoded by CbC4_2447 or CbC4_2448 or MetaCyc_GHKW_2512_MONOMER or MetaCyc_GHKW_2513_MONOMER.
- linear maltodextrin + ADP <=> ADP-D-glucose + linear maltodextrin in the intracellular. ADP-glucose:1,4-alpha-D-glucan 4-alpha-D-glucosyltransferase (EC 2.4.1.21), encoded by CbC4_0384.
- linear maltodextrin + alpha-D-glucose 1-phosphate(2-) <=> starch + phosphate in the intracellular. 1,4-alpha-D-Glucan:orthophosphate alpha-D-glucosyltransferase (EC 2.4.1.1), encoded by CbC4_0090 or CbC4_0385.
- maltose <=> D-glucopyranose + linear maltodextrin in the intracellular. 1,4-alpha-D-Glucan:1,4-alpha-D-glucan 4-alpha-D-glycosyltransferase (EC 2.4.1.25), encoded by CbC4_0089 or CbC4_0088.
- H(+) + alpha-D-glucose 6-phosphate(2-) + ADP <=> ATP + alpha-D-glucose in the intracellular. ATP:alpha-D-glucose 6-phosphotransferase (EC 2.7.1.1, 2.7.1.2), encoded by CbC4_1285.
- sucrose + H2O <=> beta-D-fructofuranose + alpha-D-glucose in the intracellular. sucrose alpha-glucohydrolase (EC 3.2.1.20, 3.2.1.21, 3.2.1.22, 3.2.1.26, 3.2.1.48), encoded by CbC4_0088.
- maltose + H2O <=> 2 alpha-D-glucose in the intracellular. maltose glucohydrolase (EC 3.2.1.20), encoded by CbC4_0088 or CbC4_0089.
- H2O + alpha-D-glucose 6-phosphate(2-) <=> phosphate + alpha-D-glucose in the intracellular. alpha-D-Glucose 6-phosphate phosphohydrolase (EC 3.1.3.9), encoded by CbC4_1285.
- H(+) + ADP + beta-D-fructofuranose 6-phosphate(2-) <=> beta-D-fructofuranose + ATP in the intracellular. ATP:D-fructose 6-phosphotransferase (EC 2.7.1.1, 2.7.1.4), encoded by MetaCyc_GHKW_1317_MONOMER.
- H2O + UDP-D-glucose(2-) + 2 NAD(+) <=> 3 H(+) + 2 NADH(2-) + UDP-alpha-D-glucuronate(3-) in the intracellular. UDP-glucose:NAD+ 6-oxidoreductase (EC 1.1.1.22), encoded by CbC4_0717 or MetaCyc_GHKW_741_MONOMER or MetaCyc_GHKW_1024_MONOMER.
- UDP-alpha-D-galacturonate <=> UDP-alpha-D-glucuronate(3-) in the intracellular. UDP-glucuronate 4-epimerase (EC 5.1.3.6), encoded by CbC4_0718.
- 2 H(+) + alpha,alpha-trehalose 6-phosphate(2-) + Protein histidine <=> alpha,alpha-trehalose + Protein N(pi)-phospho-L-histidine in the intracellular. R02780 (EC 2.7.1.69), encoded by CbC4_1080 or CbC4_2096.
- 2 H(+) + maltose 6'-phosphate(2-) + Protein histidine <=> maltose + Protein N(pi)-phospho-L-histidine in the intracellular. Protein-N(pai)-phosphohistidine:sugar N(pai)-phosphotransferase (EC 2.7.1.69), encoded by CbC4_1080 or CbC4_2096.
- beta-D-glucose 1-phosphate(2-) <=> beta-D-glucose 6-phosphate(2-) in the intracellular. beta-D-Glucose 1-phosphate 1,6-phosphomutase (EC 5.4.2.6), encoded by MetaCyc_GHKW_143_MONOMER.
- H2O + Cellulose <=> cellobiose + Cellulose in the intracellular. 1,4-(1,3;1,4)-beta-D-Glucan 4-glucanohydrolase (EC 3.2.1.4, 3.2.1.91), encoded by CbC4_2502 or CbC4_2504 or CbC4_2505.

Subsystem: Starch and sucrose metabolism